One subsystem of Arabidopsis (sysbiolux/ISB705MetabolicNetworkModeling), a genome-scale metabolic model of Arabidopsis thaliana: 4 reactions and 6 genes.
The model file names no subsystems; reactions are grouped by the subsystem or pathway that their identifiers have in BiGG, VMH, KEGG or MetaCyc, so a group may be only a fragment of its pathway.

1. 4-hydroxybutyryl-CoA dehydratase
   Bis(4'-chlorophenyl)acetate => CO + Bis(4'-chlorophenyl)methane  (cytoplasm)
   Genes: AT4G09520

2. 4-hydroxybutyryl-CoA dehydratase
   H+ + NADH + 2,3-Dihydroxy 1,1,1-Trichloro-2,2-bis(4'-chlorophenyl)ethane => NAD+ + cis-2,3-Dihydrodiol 1,1,1-Trichloro-2,2-bis(4'-chlorophenyl)ethane  (cytoplasm)
   Genes: AT1G74470 or AT1G75280 or CER10 [AT3G55360] or PRR2 [AT4G13660]

3. 4-hydroxybutyryl-CoA dehydratase
   H+ + NADPH + 2,3-Dihydroxy 1,1,1-Trichloro-2,2-bis(4'-chlorophenyl)ethane => NADP+ + cis-2,3-Dihydrodiol 1,1,1-Trichloro-2,2-bis(4'-chlorophenyl)ethane  (cytoplasm)
   Genes: AT1G74470 or AT1G75280 or CER10 [AT3G55360] or PRR2 [AT4G13660]

4. Benzoyl acetate: CoA ligase
   Oxygen + 1,1,1-Trichloro-2,2-bis(4-chlorophenyl)ethane => cis-2,3-Dihydrodiol 1,1,1-Trichloro-2,2-bis(4'-chlorophenyl)ethane  (cytoplasm)
   Genes: PDS3 [AT4G14210]

Subsystem: DDT degradation